One subsystem of AGORA2 Staphylococcus aureus M1063, a genome-scale metabolic model of Staphylococcus aureus M1063, version 2.01: 7 reactions and 9 genes.

1. Formate Dehydrogenase, EC 1.2.1.2
   Formate + Nicotinamide adenine dinucleotide → Carbon dioxide + Nicotinamide adenine dinucleotide - reduced  (cytosol)
   Genes: U5G_RS06490 or U5G_RS09285 or U5G_RS06350
   Rhea 15988; KEGG R00519; MetaNetX MNXR99475

2. Glycoaldehyde:CO2 ligase, EC 4.1.1.40
   Carbon dioxide + glycolaldehyde → proton + 3-hydroxypyruvate  (cytosol)
   MetaNetX MNXR3013

3. glu-L[c]:ferredoxin oxidoreductase (transaminating), EC 1.4.7.1
   Oxidized ferredoxin + 2 L-glutamate ⇌ 2-Oxoglutarate + Reduced ferredoxin + L-glutamine  (cytosol)
   Genes: U5G_RS07230
   MetaNetX MNXR35431

4. Glyoxylate Oxidase
   glyoxylate + Water + Nicotinamide adenine dinucleotide → 2 proton + Nicotinamide adenine dinucleotide - reduced + oxalate(2-)  (cytosol)
   Genes: U5G_RS04480 or U5G_RS05575
   MetaNetX MNXR100304

5. Glycolate dehydrogenase (NAD), EC 1.1.1.26
   glyoxylate + proton + Nicotinamide adenine dinucleotide - reduced → glycolate + Nicotinamide adenine dinucleotide  (cytosol)
   Genes: (U5G_RS12875 or U5G_RS06465) and (U5G_RS12875 or U5G_RS06465)
   MetaNetX MNXR2759

6. Glycolate Dehydrogenase (NADP), EC 1.1.1.79
   glyoxylate + proton + Nicotinamide adenine dinucleotide phosphate - reduced → glycolate + Nicotinamide adenine dinucleotide phosphate  (cytosol)
   Genes: (U5G_RS06465 or U5G_RS12875) and (U5G_RS12875 or U5G_RS06465)
   Rhea 10995; KEGG R00465; MetaNetX MNXR100332

7. Phosphoglycolate Phosphatase, EC 3.1.3.18
   2-phosphonatoglycolate(3-) + Water → glycolate + hydrogenphosphate  (cytosol)
   Genes: U5G_RS06545
   MetaNetX MNXR4193

Subsystem: Glyoxylate and dicarboxylate metabolism